Arginine and proline metabolism in Escherichia coli P0304777 7
Subsystem of AGORA2 Escherichia coli P0304777 7, a genome-scale metabolic model of Escherichia coli P0304777 7, version 2.01. It holds 35 reactions and 29 genes.

- 5-Deoxyadenosine + H2O → 5-deoxyribose + Adenine in the cytosol. 5-deoxyadenosine nuclosidase, no gene assigned.
- trans-Aconitate + S-Adenosyl-L-methionine → E-3-carboxy-2-pentenedioate 6-methyl ester + S-Adenosyl-L-homocysteine in the cytosol. Trans-aconitate methyltransferase (EC 2.1.1.144), encoded by ECP03047777_RS16065.
- N(2)-acetyl-L-ornithine + 2-Oxoglutarate ⇌ 2-acetamido-5-oxopentanoate + L-glutamate in the cytosol. acetylornithine transaminase (EC 2.6.1.11), encoded by 1116168.3.4226_7.peg.
- ATP + L-glutamate → ADP + L-Glutamate 5-phosphate in the cytosol. glutamate 5-kinase (EC 2.7.2.11), encoded by 1116168.3.255.peg.
- L-Glutamate 5-phosphate + H+ + NADPH ⇌ L-Glutamate 5-semialdehyde + NADP+ + phosphate in the cytosol. Glutamate-5-semialdehyde dehydrogenase, reversible (EC 1.2.1.41), encoded by 1116168.3.256.peg.
- N(2)-acetyl-L-ornithine + L-glutamate ⇌ N-acetyl-L-glutamate(2-) + Ornithine in the cytosol. ornithine transacetylase (EC 2.3.1.35), encoded by 1116168.3.4225_17.peg.
- N-acetyl-L-glutamate(2-) + ATP → N-acetyl-L-gamma-glutamyl phosphate(3-) + ADP in the cytosol. acetylglutamate kinase (EC 2.7.2.8), encoded by ECP03047777_RS03955.
- S-Adenosyl-L-methionine + H+ → S-Adenosylmethioninamine + CO2 in the cytosol. Adenosylmethionine Decarboxylase (EC 4.1.1.50), encoded by ECP03047777_RS23030.
- Allophanate + H2O + 3 H+ → 2 CO2 + 2 Ammonium in the cytosol. allophanate hydrolase (EC 3.5.1.54), encoded by ECP03047777_RS20460 and ECP03047777_RS20465.
- 4-Guanidinobutanamide + H2O → 4-Guanidinobutanoate + Ammonium in the cytosol. amidase (EC 3.5.1.4), encoded by ECP03047777_RS22515.
- H2O + 2-Phenylacetamide → Ammonium + phenylacetate in the cytosol. amidase (EC 3.5.1.4), encoded by ECP03047777_RS22515.
- Acetamide + H2O → Acetate + Ammonium in the cytosol. amidase (EC 3.5.1.4), encoded by ECP03047777_RS22515.
- Acrylamide + H2O → acrylate + Ammonium in the cytosol. amidase (EC 3.5.1.4), encoded by ECP03047777_RS22515.
- L-arginine + H+ → agmatinium(2+) + CO2 in the cytosol. arginine decarboxylase (EC 4.1.1.19), encoded by ECP03047777_RS03155 or ECP03047777_RS08960.
- agmatinium(2+) + H2O → Putrescine + Urea in the cytosol. agmatinase (EC 3.5.3.11), encoded by ECP03047777_RS08970.
- 2-Oxoglutarate + Putrescine → 4-Aminobutanal + L-glutamate in the cytosol. Putrescine Transaminase (EC 2.6.1.29), encoded by ECP03047777_RS08200.
- L-arginine + Succinyl-CoA → CoA + H+ + N2-Succinyl-L-arginine in the cytosol. Arginine succinyltransferase (EC 2.3.1.109), encoded by ECP03047777_RS14935.
- 2 H2O + 2 H+ + N2-Succinyl-L-arginine → CO2 + 2 Ammonium + N2-Succinyl-L-ornithine in the cytosol. Succinylarginine dihydrolase (EC 2.6.1.69), encoded by ECP03047777_RS14945.
- 2-Oxoglutarate + N2-Succinyl-L-ornithine → L-glutamate + N2-Succinyl-L-glutamate 5-semialdehyde in the cytosol. Succinylornithine transaminase (EC 2.6.1.81), encoded by ECP03047777_RS14930.
- H2O + NAD+ + N2-Succinyl-L-glutamate 5-semialdehyde → 2 H+ + NADH + N2-Succinyl-L-glutamate in the cytosol. Succinylglutamic semialdehyde dehydrogenase (EC 1.2.1.71), encoded by ECP03047777_RS14940.
- H2O + N2-Succinyl-L-glutamate → L-glutamate + Succinate in the cytosol. Succinylglutamate desuccinylase (EC 3.5.1.96), encoded by ECP03047777_RS14950.
- ATP + CO2 + Ammonium → ADP + Carbamoyl phosphate + 2 H+ in the cytosol. Carbamate kinase, encoded by ECP03047777_RS21275 or ECP03047777_RS22180.
- 2-Oxoglutarate + erythro-4-hydroxy-L-glutamate(1-) → 4-hydroxy-2-oxoglutarate(2-) + L-glutamate in the cytosol. L-Erythro-4-Hydroxyglutamate:2-Oxoglutarate Aminotransferase (EC 2.6.1.1), encoded by ECP03047777_RS18975.
- 4-hydroxy-2-oxoglutarate(2-) ⇌ glyoxylate + Pyruvate in the cytosol. 2-dehydro-3-deoxy-phosphogluconate aldolase (EC 4.1.2.14), encoded by ECP03047777_RS14420 and ECP03047777_RS14420.
- gamma-glutamyl-gamma-butyraldehyde + H2O + NADP+ ⇌ gamma-glutamyl-gamma aminobutyric acid + 2 H+ + NADPH in the cytosol. gamma-glutamyl-gamma aminobutyric acid dehydrogenase (EC 1.2.1.-), encoded by ECP03047777_RS17155.
- gamma-glutamyl-gamma-butyraldehyde + H2O + NAD+ ⇌ gamma-glutamyl-gamma aminobutyric acid + 2 H+ + NADH in the cytosol. Gamma-glutamyl-gamma aminobutyric acid dehydrogenase, NAD (EC 1.2.1.-), encoded by ECP03047777_RS17155.
- 5-Methylthioadenosine + H2O → 5-Methylthio-D-ribose + Adenine in the cytosol. methylthioadenosine nucleosidase (EC 3.2.2.16), encoded by ECP03047777_RS22835 and ECP03047777_RS22835.
- NADP+ + L-proline ⇌ 1-Pyrroline-5-carboxylate + 2 H+ + NADPH in the cytosol. L-ProlineNADP+ 5-oxidoreductase (EC 1.5.1.2), encoded by ECP03047777_RS21900.
- NAD+ + L-proline → 1-Pyrroline-5-carboxylate + 2 H+ + NADH in the cytosol. L-ProlineNAD+ 5-Oxidoreductase (EC 1.5.1.2, 1.5.99.8), encoded by ECP03047777_RS21900.
- FAD + L-proline → 1-Pyrroline-5-carboxylate + FADH2 + H+ in the cytosol. Proline Dehydrogenase (EC 1.5.-.-, 1.5.99.8), encoded by ECP03047777_RS18550.
- trans-4-hydroxy-L-proline + FAD ⇌ L-1-Pyrroline-3-hydroxy-5-carboxylate + FADH2 + H+ in the cytosol. Proline dehydrogenase (trans-4-Hydroxy-L-proline) (EC 1.5.99.8), encoded by ECP03047777_RS18550.
- Glutathionylspermidine + H2O → Reduced glutathione + Spermidine in the cytosol. Glutathionylspermidine amidase (EC 3.5.1.78), encoded by ECP03047777_RS08635.
- ATP + Reduced glutathione + Spermidine → ADP + Glutathionylspermidine + H+ + phosphate in the cytosol. Glutathionylspermidine synthetase (EC 6.3.1.8), encoded by ECP03047777_RS08635.
- Acetyl-CoA + Spermidine → N(1)-acetylspermidinium(2+) + CoA + H+ in the cytosol. Spermidine acetyltransferase (EC 2.3.1.57), encoded by ECP03047777_RS15755.
- Acetyl-CoA + Spermidine → CoA + H+ + N(8)-acetylspermidinium(2+) in the cytosol. Spermidine acetyltransferase (N8) (EC 2.3.1.57, 2.6.1.29), encoded by ECP03047777_RS15755.